Cardiolipin Biosynthesis CL(a-13:0/i-24:0/i-15:0/a-21:0) (SMP0048965, PW049873)

Organism: Homo sapiens
Category: Disease

Description:
Cardiolipin (CL) is an important component of the inner mitochondrial membrane where it constitutes about 20% of the total lipid composition. It is essential for the optimal function of numerous enzymes that are involved in mitochondrial energy metabolism. (Wikipedia) Cardiolipin biosynthesis occurs mainly in the mitochondria, but there also exists an alternative synthesis route for CDP-diacylglycerol that takes place in the endoplasmic reticulum. This second route may supplement this pathway. All membrane-localized enzymes are coloured dark green in the image. First, dihydroxyacetone phosphate (or glycerone phosphate) from glycolysis is used by the cytosolic enzyme glycerol-3-phosphate dehydrogenase [NAD(+)] to synthesize sn-glycerol 3-phosphate. Second, the mitochondrial outer membrane enzyme glycerol-3-phosphate acyltransferase esterifies an acyl-group to the sn-1 position of sn-glycerol 3-phosphate to form 1-acyl-sn-glycerol 3-phosphate (lysophosphatidic acid or LPA). Third, the enzyme 1-acyl-sn-glycerol-3-phosphate acyltransferase converts LPA into phosphatidic acid (PA or 1,2-diacyl-sn-glycerol 3-phosphate) by esterifying an acyl-group to the sn-2 position of the glycerol backbone. PA is then transferred to the inner mitochondrial membrane to continue cardiolipin synthesis. Fourth, magnesium-dependent phosphatidate cytidylyltransferase catalyzes the conversion of PA into CDP-diacylglycerol. Fifth, CDP-diacylglycerol--glycerol-3-phosphate 3-phosphatidyltransferase synthesizes phosphatidylglycerophosphate (PGP). Sixth, phosphatidylglycerophosphatase and protein-tyrosine phosphatase dephosphorylates PGP to form phosphatidylglycerol (PG). Last, cardiolipin synthase catalyzes the synthesis of cardiolipin by transferring a phosphatidyl group from a second CDP-diacylglycerol to PG. It requires a divalent metal cation cofactor. Newly synthesized cardiolipins undergo remodeling, a process carried out by the enzyme tafazzin. A mutated tafazzin gene disrupts this post-synthetic remodeling and causes Barth syndrome (BTHS), an X-linked human disease (PMID: 16973164). BTHS patients seem to lack acyl specificity and consequently, many potential cardiolipin species can exist (PMID: 16226238).

Proteins:
Phosphatidate cytidylyltransferase 2 (CDS2, O95674); Cardiolipin synthase (CRLS1, Q9UJA2); CDP-diacylglycerol--glycerol-3-phosphate 3-phosphatidyltransferase, mitochondrial (PGS1, Q32NB8); Glycerol-3-phosphate acyltransferase 1, mitochondrial (GPAM, Q9HCL2); Glycerol-3-phosphate dehydrogenase [NAD(+)], cytoplasmic (GPD1, P21695); Phosphatidylglycerophosphatase and protein-tyrosine phosphatase 1 (PTPMT1, Q8WUK0); 1-acyl-sn-glycerol-3-phosphate acyltransferase epsilon (AGPAT5, Q9NUQ2)

Metabolites:
Anteisotridecanoyl-CoA; CDP-DG(a-13:0/i-24:0); CDP-DG(i-15:0/a-21:0); CL(a-13:0/i-24:0/i-15:0/a-21:0); Coenzyme A; Cytidine monophosphate; Cytidine triphosphate; Dihydroxyacetone phosphate; Glycerol 3-phosphate; Hydrogen Ion; Isotetracosanoyl-CoA; LPA(a-13:0/0:0); NAD; NADH; PA(a-13:0/i-24:0); PG(a-13:0/i-24:0); PGP(a-13:0/i-24:0); Phosphate; Pyrophosphate; Water

Reactions:
1. NADH + Dihydroxyacetone phosphate + Hydrogen Ion => NAD + Glycerol 3-phosphate; catalyst: Glycerol-3-phosphate dehydrogenase [NAD(+)], cytoplasmic (GPD1)
2. Anteisotridecanoyl-CoA + Glycerol 3-phosphate => Coenzyme A + LPA(a-13:0/0:0); catalyst: Glycerol-3-phosphate acyltransferase 1, mitochondrial (GPAM)
3. Isotetracosanoyl-CoA + LPA(a-13:0/0:0) => Coenzyme A + PA(a-13:0/i-24:0); catalyst: 1-acyl-sn-glycerol-3-phosphate acyltransferase epsilon (AGPAT5)
4. PA(a-13:0/i-24:0) + Cytidine triphosphate => CDP-DG(a-13:0/i-24:0) + Pyrophosphate; catalyst: Phosphatidate cytidylyltransferase 2 (CDS2); EC 2.7.7.41
5. CDP-DG(a-13:0/i-24:0) + Glycerol 3-phosphate => Cytidine monophosphate + PGP(a-13:0/i-24:0); catalyst: CDP-diacylglycerol--glycerol-3-phosphate 3-phosphatidyltransferase, mitochondrial (PGS1); EC 2.7.8.5
6. Water + PGP(a-13:0/i-24:0) => PG(a-13:0/i-24:0) + Phosphate; catalyst: Phosphatidylglycerophosphatase and protein-tyrosine phosphatase 1 (PTPMT1)
7. CDP-DG(i-15:0/a-21:0) + PG(a-13:0/i-24:0) => Cytidine monophosphate + CL(a-13:0/i-24:0/i-15:0/a-21:0); catalyst: Cardiolipin synthase (CRLS1)

Linked pathways:
Glycolysis via Dihydroxyacetone phosphate

References:
PMID 16678169, PMID 21173190, PMID 22409430, PMID 18238778, PMID 16460752, PMID 24549054, PMID 7772607, PMID 14702039, PMID 17974005